agita_genomic (mishakula-group/Dechloromonas_agitata_GSM): methylglyoxal degradation VI
Organism: an organism or community that the file does not name
7 reactions and 5 genes.

1. 1,2-Ethanediol:NAD+ oxidoreductase, EC 1.1.1.77
   NAD-c0 + 1,2-Ethanediol ⇌ H+-c0 + NADH-c0 + Glycolaldehyde-c0  (cytosol)
   Genes: NZ_KI912532_1_1578442_1579611

2. Propane-1,2-diol:NAD+ oxidoreductase, EC 1.1.1.77
   NAD-c0 + 1,2-Propanediol ⇌ H+-c0 + NADH-c0 + L-Lactaldehyde-c0  (cytosol)
   Genes: NZ_KI912532_1_1578442_1579611

3. (R)-Lactaldehyde:NAD+ oxidoreductase, EC 1.1.1.21, 1.1.1.139
   NAD-c0 + D-Lactaldehyde-c0 ⇌ H+-c0 + NADH-c0 + 2-Oxopropanal-c0  (cytosol)
   Genes: NZ_KI912532_1_2258826_2259962

4. (R)-Propane-1,2-diol:NAD+ oxidoreductase, EC 1.1.1.77
   NAD-c0 + (R)-1,2-Propanediol-c0 ⇌ H+-c0 + NADH-c0 + D-Lactaldehyde-c0  (cytosol)
   Genes: NZ_KI912532_1_1578442_1579611

5. (S)-Propane-1,2-diol:NAD+ oxidoreductase, EC 1.1.1.77
   NAD-c0 + (S)-Propane-1,2-diol-c0 ⇌ H+-c0 + NADH-c0 + L-Lactaldehyde-c0  (cytosol)
   Genes: NZ_KI912532_1_1578442_1579611

6. (R)-Lactaldehyde:NAD+ 2-oxidoreductase, EC 1.2.1.47
   H2O-c0 + NAD-c0 + D-Lactaldehyde-c0 → 2 H+-c0 + NADH-c0 + D-Lactate-c0  (cytosol)
   Genes: NZ_KI912532_1_1338042_1336603 or NZ_KI912532_1_1972421_1970919

7. (R)-Lactate:ferricytochrome-c 2-oxidoreductase, EC 1.1.2.4
   2 Cytochrome c3+-c0 + D-Lactate-c0 → 2 H+-c0 + Pyruvate-c0 + 2 Cytochrome c2+-c0  (cytosol)
   Genes: NZ_KI912532_1_565297_566616